One subsystem of Automatically generated model for Zebrafish-Muscle-dko - Zebrafish-Muscle-dko (SimonLammmm/ad-pd-retinoid), a genome-scale metabolic model of an organism or community that the file does not name: 5 reactions.
The model file names no subsystems; reactions are grouped by the subsystem or pathway that their identifiers have in BiGG, VMH, KEGG or MetaCyc, so a group may be only a fragment of its pathway.

- ATP [cytoplasm] <-> ATP [peroxisomal matrix]. ATP transporter, peroxisomal, no gene assigned.
- proton [cytoplasm] <-> H+ [peroxisomal matrix]. H transporter, peroxisome, no gene assigned.
- Nicotinamide adenine dinucleotide - reduced [cytoplasm] -> Nicotinamide adenine dinucleotide - reduced [peroxisomal matrix]. NADH transporter, peroxisome, no gene assigned.
- H2O [cytoplasm] <-> H2O [peroxisomal matrix]. Exchange water, peroxisome, no gene assigned.
- O2 [cytoplasm] <-> O2 [peroxisomal matrix]. Exchange oxygen, peroxisome, no gene assigned.

Subsystem: Transport, Peroxisomal